One subsystem of SRR9274663.asm1 (Gibbons-Lab/2021_microbiome_course_data), a genome-scale metabolic model of an organism or community that the file does not name: 32 reactions and 11 genes.
The model file names no subsystems; reactions are grouped by the subsystem or pathway that their identifiers have in BiGG, VMH, KEGG or MetaCyc, so a group may be only a fragment of its pathway.

1. Linoleoyl-CoA hydrolase (18:2(9Z,12Z)), EC 3.1.2.2
   H2O + Linoleic coenzyme A -> CoA + H+ + Linoleic acid (all cis C18:2) n-6  (cytosol)

2. Fatty acid  CoA ligase  tetradecenoate, EC 6.2.1.3
   ATP + CoA + Tetradecenoate (n-C14:1) -> AMP + Diphosphate + Tetradecenoyl-CoA (n-C14:1CoA)  (cytosol)
   Genes: k141_141_83 or k141_29_198 or k141_33_333 or k141_41_61 or k141_61_59

3. Fatty acid  CoA ligase  hexanoate
   ATP + CoA + Hexanoate (n-C6:0) -> AMP + Hexanoyl-CoA (n-C6:0CoA) + Diphosphate  (cytosol)
   Genes: k141_29_198

4. Fatty acid  CoA ligase  heptanoate transport via vectoral Co A coupling
   ATP [cytosol] + CoA [cytosol] + H+ [periplasm] + Heptanoate [periplasm] -> AMP [cytosol] + H+ [cytosol] + Heptanoyl-COA [cytosol] + Diphosphate [cytosol]
   Genes: k141_29_198 or k141_42_52

5. Acyl CoA dehydrogenase  heptanoyl CoA
   FAD + Heptanoyl-COA + 2 H+ <-> FADH2 + Hep 2 enoyl CoA  (cytosol)

6. Fatty acid CoA thioesterase  heptanoate
   H2O + Heptanoyl-COA -> CoA + H+ + Heptanoate  (cytosol)

7. Acyl-CoA synthetase (7:0)
   ATP + CoA + Heptanoate -> AMP + Heptanoyl-COA + Diphosphate  (cytosol)
   Genes: k141_29_198 or k141_61_59

8. Fatty acid  CoA ligase  Phenyl pentanoate transport via vectoral Co A coupling
   ATP [cytosol] + CoA [cytosol] + H+ [periplasm] + 5 phenylvaleric acid [periplasm] -> AMP [cytosol] + H+ [cytosol] + Diphosphate [cytosol] + Phenyl Pentanoyl CoA Phe C50CoA [cytosol]
   Genes: k141_29_198 or k141_42_52

9. Acyl CoA dehydrogenase  Phenylpentanoyl CoA
   FAD + Phenyl Pentanoyl CoA Phe C50CoA + 2 H+ <-> FADH2 + Phenyl pent 2 enoyl CoA  (cytosol)

10. Fatty acid  CoA ligase  Phenyl hexanoate transport via vectoral Co A coupling
   ATP [cytosol] + CoA [cytosol] + H+ [periplasm] + 6 Phenylhexanoic acid [periplasm] -> AMP [cytosol] + H+ [cytosol] + Phenyl Hexanoyl CoA Phe C160CoA [cytosol] + Diphosphate [cytosol]
   Genes: k141_29_198 or k141_42_52

11. Acyl CoA dehydrogenase  Phenylhexanoyl CoA
   FAD + Phenyl Hexanoyl CoA Phe C160CoA + 2 H+ <-> FADH2 + Phenyl hexa 2 enoyl CoA  (cytosol)

12. Fatty acid  CoA ligase  Phenyl heptanoate transport via vectoral Co A coupling
   ATP [cytosol] + CoA [cytosol] + H+ [periplasm] + 7 Phenylheptanoic acid [periplasm] -> AMP [cytosol] + H+ [cytosol] + Phenyl Heptanoyl CoA Phe C70CoA [cytosol] + Diphosphate [cytosol]
   Genes: k141_29_198 or k141_42_52

13. Acyl CoA dehydrogenase  Phenylheptanoyl CoA
   FAD + Phenyl Heptanoyl CoA Phe C70CoA + 2 H+ <-> FADH2 + Phenyl hepta 2 enoyl CoA  (cytosol)

14. Fatty acid  CoA ligase  Phenyl octanoate transport via vectoral Co A coupling
   ATP [cytosol] + CoA [cytosol] + H+ [periplasm] + 8 Phenyloctanoic acid [periplasm] -> AMP [cytosol] + H+ [cytosol] + Phenyl Octanoyl CoA Phe C80CoA [cytosol] + Diphosphate [cytosol]
   Genes: k141_29_198 or k141_42_52

15. Acyl CoA dehydrogenase  Phenyloctanoyl CoA
   FAD + Phenyl Octanoyl CoA Phe C80CoA + 2 H+ <-> FADH2 + Phenyl octa 2 enoyl CoA  (cytosol)

16. Palmitoyl Coenzyme A Hydrolase
   H2O + Vaccenyl coenzyme A -> CoA + H+ + Vaccenic acid  (cytosol)

17. Malonyl-CoA Decarboxylase cytoplasmic, EC 4.1.1.9
   H+ + Malonyl CoA -> Acetyl-CoA + CO2  (cytosol)
   Genes: k141_15_38 and k141_56_48 and k141_56_49

18. Fatty acid synthase  n C80   lumped reaction, EC 2.3.1.85
   Acetyl-CoA + 8 H+ + 3 Malonyl CoA + 6 NADPH -> 3 CO2 + 4 CoA + 2 H2O + 6 NADP+ + Octanoate (n-C8:0)  (cytosol)
   Genes: k141_73_27

19. Fatty acid synthase  n C100, EC 2.3.1.85
   3 H+ + Malonyl CoA + 2 NADPH + Octanoate (n-C8:0) -> CO2 + CoA + Decanoate (n-C10:0) + H2O + 2 NADP+  (cytosol)
   Genes: k141_73_27

20. Fatty acid synthase  n C120, EC 2.3.1.85
   Decanoate (n-C10:0) + 3 H+ + Malonyl CoA + 2 NADPH -> CO2 + CoA + Dodecanoate (n-C12:0) + H2O + 2 NADP+  (cytosol)
   Genes: k141_73_27

21. Fatty acid synthase  n C140, EC 2.3.1.85
   Dodecanoate (n-C12:0) + 3 H+ + Malonyl CoA + 2 NADPH -> CO2 + CoA + H2O + 2 NADP+ + Tetradecanoate (n-C14:0)  (cytosol)
   Genes: k141_5_189 or k141_73_27

22. Fatty acid synthase  n C160, EC 2.3.1.85
   3 H+ + Malonyl CoA + 2 NADPH + Tetradecanoate (n-C14:0) -> CO2 + CoA + H2O + Hexadecanoate (n-C16:0) + 2 NADP+  (cytosol)
   Genes: k141_73_27

23. Fatty acid synthase  n C180, EC 2.3.1.85
   3 H+ + Hexadecanoate (n-C16:0) + Malonyl CoA + 2 NADPH -> CO2 + CoA + H2O + 2 NADP+ + Octadecanoate (n-C18:0)  (cytosol)
   Genes: k141_73_27

24. Fatty acid oxidation (octadecanoate)
   ATP + 9 CoA + 8 FAD + 8 H2O + 8 NAD+ + Octadecanoate (n-C18:0) -> 9 Acetyl-CoA + AMP + 8 FADH2 + 8 H+ + 8 NADH + Diphosphate  (cytosol)

25. Fatty acid synthase  n C181
   4 H+ + Hexadecanoate (n-C16:0) + Malonyl CoA + 3 NADPH + O2 -> CO2 + CoA + 3 H2O + 3 NADP+ + Octadecenoate (n-C18:1)  (cytosol)
   Genes: k141_73_27

26. Fatty acid synthase  n C161
   4 H+ + Malonyl CoA + 3 NADPH + O2 + Tetradecanoate (n-C14:0) -> CO2 + CoA + 3 H2O + Hexadecenoate (n-C16:1) + 3 NADP+  (cytosol)
   Genes: k141_73_27

27. FAO11
   ATP + 8 CoA + 6 FAD + 7 H2O + Hexadecenoate (n-C16:1) + 7 NAD+ -> 8 Acetyl-CoA + AMP + 6 FADH2 + 7 H+ + 7 NADH + Diphosphate  (cytosol)

28. Long-Chain-Fatty-Acid Coenzyme A Ligase
   ATP + CoA + Dodecanoate (n-C12:0) -> AMP + Dodecanoyl-CoA (n-C12:0CoA) + Diphosphate  (cytosol)
   Genes: k141_141_83 or k141_29_198 or k141_33_333 or k141_61_59

29. Fatty acid CoA thioesterase  pentanoate
   H2O + Pentanoyl-CoA -> CoA + H+ + Pentanoate  (cytosol)

30. Fatty acid  CoA ligase  pentanoate
   ATP + CoA + Pentanoate -> AMP + Diphosphate + Pentanoyl-CoA  (cytosol)
   Genes: k141_29_198

31. Fatty acid CoA thioesterase  nonanoate
   H2O + Nonanoyl CoA -> CoA + H+ + Nonanoate  (cytosol)

32. Fatty acid  CoA ligase  nonanoic acid
   ATP + CoA + Nonanoate -> AMP + Nonanoyl CoA + Diphosphate  (cytosol)
   Genes: k141_29_198

Subsystem: Fatty Acid Metabolism